MetaCyc:methylerythritol phosphate pathway I in an organism or community that the file does not name
Subsystem of Model Exported from COBRA Toolbox (emilpaulitz/PCM), a genome-scale metabolic model of an organism or community that the file does not name. It holds 5 reactions and 10 genes.

1. 1-deoxy-D-xylulose-5-phosphate_isomeroreductase, EC 1.1.1.267
   NADP+ + 2-C-Methyl-D-erythritol_4-phosphate ⇌ NADPH + H+, proton + 1-Deoxy-D-xylulose_5-phosphate  (chloroplast)
   Genes: HHK36_015580 or lcl_JABCRI010000010.1_prot_KAF8399710.1_1079
   KEGG R05688

2. 1-deoxy-D-xylulose-5-phosphate_synthase, EC 2.2.1.7
   Pyruvate + H+, proton + Glyceraldehyde 3-phosphate → CO2, carbon dioxide + 1-Deoxy-D-xylulose_5-phosphate  (chloroplast)
   Genes: HHK36_003896 or HHK36_030775 or lcl_JABCRI010000020.1_prot_KAF8387946.1_378
   KEGG R05636

3. 2-C-methyl-D-erythritol 4-phosphate cytidylyltransferase, EC 2.7.7.60
   Cytidine triphosphate + H+, proton + 2-C-Methyl-D-erythritol_4-phosphate ⇌ Diphosphate, Pyrophosphate + 4-Cytidine_5-diphospho-2-C-methyl-D-erythritol  (chloroplast)
   KEGG R05633

4. CDP-ME_kinase, EC 2.7.1.148
   Adenosine 5-triphosphate + 4-Cytidine_5-diphospho-2-C-methyl-D-erythritol → Adenosine 5-diphosphate + H+, proton + 2-Phospho-4-cytidine_5-diphospho-2-C-methyl-D-erythritol  (chloroplast)
   Genes: HHK36_011679
   KEGG R05634

5. 2-Phospho-4-(cytidine 5'-diphospho)-2-C-methyl-D-erythritol CMP-lyase (cyclizing), EC 4.6.1.12
   2-Phospho-4-cytidine_5-diphospho-2-C-methyl-D-erythritol → Cytidine 5-monophosphate + 2-C-Methyl-D-erythritol 2 4-cyclodiphosphate  (chloroplast)
   Genes: HHK36_000150 or HHK36_026041 or lcl_JABCRI010000001.1_prot_KAF8412190.1_143 or lcl_JABCRI010000019.1_prot_KAF8389347.1_692

Genes: HHK36_000150, HHK36_026041, lcl_JABCRI010000001.1_prot_KAF8412190.1_143, lcl_JABCRI010000019.1_prot_KAF8389347.1_692, HHK36_003896, HHK36_030775, lcl_JABCRI010000020.1_prot_KAF8387946.1_378, HHK36_015580, lcl_JABCRI010000010.1_prot_KAF8399710.1_1079, HHK36_011679